GCF_000203855.3_ASM20385v3_genomic (zimmmermann-kogadeeva-group/GEMsembler): glucosinolate biosynthesis from dihomomethionine
Organism: an organism or community that the file does not name
7 reactions and 6 genes.

1. L-Cysteine hydrogen-sulfide-lyase (deaminating; pyruvate-forming), EC 4.4.1.13, 4.4.1.6, 4.4.1.8
   H2O + L-Cysteine -> H+ + Pyruvate + NH3 + H2S  (cytosol)
   Genes: NC_004567.2_2447053_2445860 or NC_004567.2_3133074_3131914 or NC_004567.2_230756_229623 or NC_004567.2_2568684_2567560 or NC_004567.2_2346458_2345367 or NC_004567.2_2264337_2263063

2. L-Cystine L-Cysteine-lyase (deaminating), EC 4.4.1.13, 4.4.1.6, 4.4.1.8
   H2O + L-Cystine <-> Pyruvate + NH3 + Thiocysteine  (cytosol)
   Genes: NC_004567.2_2447053_2445860 or NC_004567.2_3133074_3131914 or NC_004567.2_230756_229623 or NC_004567.2_2568684_2567560 or NC_004567.2_2346458_2345367 or NC_004567.2_2264337_2263063

3. Cystathionine L-homocysteine-lyase (deaminating), EC 4.4.1.13, 4.4.1.6, 4.4.1.8
   H2O + Cystathionine -> Pyruvate + NH3 + Homocysteine  (cytosol)
   Genes: NC_004567.2_2447053_2445860 or NC_004567.2_3133074_3131914 or NC_004567.2_230756_229623 or NC_004567.2_2568684_2567560 or NC_004567.2_2346458_2345367 or NC_004567.2_2264337_2263063

4. Selenocystathionine L-homocysteine-lyase (deaminating), EC 4.4.1.13, 4.4.1.6, 4.4.1.8
   H2O + Selenocystathionine -> Pyruvate + NH3 + Selenohomocysteine  (cytosol)
   Genes: NC_004567.2_2447053_2445860 or NC_004567.2_3133074_3131914 or NC_004567.2_230756_229623 or NC_004567.2_2568684_2567560 or NC_004567.2_2346458_2345367 or NC_004567.2_2264337_2263063

5. S-Alkyl-L-cysteine alkylthiol-lyase (deaminating), EC 4.4.1.13, 4.4.1.6, 4.4.1.8
   H2O + H+ + S-Alkyl-L-cysteine -> Pyruvate + NH3 + Alkyl thiol  (cytosol)
   Genes: NC_004567.2_2447053_2445860 or NC_004567.2_3133074_3131914 or NC_004567.2_230756_229623 or NC_004567.2_2568684_2567560 or NC_004567.2_2346458_2345367 or NC_004567.2_2264337_2263063

6. RS-CH2-CH(NH3+)COO- thiol-lyase (deaminating), EC 4.4.1.13, 4.4.1.6, 4.4.1.8
   H2O + H+ + S-Aryl-L-cysteine -> Pyruvate + NH3 + RSH  (cytosol)
   Genes: NC_004567.2_2447053_2445860 or NC_004567.2_3133074_3131914 or NC_004567.2_230756_229623 or NC_004567.2_2568684_2567560 or NC_004567.2_2346458_2345367 or NC_004567.2_2264337_2263063

7. L-cystathionine L-homocysteine-lyase (deaminating; pyruvate-forming), EC 4.4.1.13, 4.4.1.6, 4.4.1.8
   H2O + (2R)-2-azaniumyl-4-{[(2R)-2-azaniumyl-2-carboxylatoethyl]sulfanyl}butanoate -> Pyruvate + NH3 + Homocysteine  (cytosol)
   Genes: NC_004567.2_2447053_2445860 or NC_004567.2_3133074_3131914 or NC_004567.2_230756_229623 or NC_004567.2_2568684_2567560 or NC_004567.2_2346458_2345367 or NC_004567.2_2264337_2263063

Genes: NC_004567.2_2447053_2445860, NC_004567.2_3133074_3131914, NC_004567.2_230756_229623, NC_004567.2_2568684_2567560, NC_004567.2_2346458_2345367, NC_004567.2_2264337_2263063